Riboflavin metabolism in Bacillus subtilis subsp. subtilis str. RO-NN-1
Subsystem of Path2Models BMID000000141547, a genome-scale metabolic model of Bacillus subtilis subsp. subtilis str. RO-NN-1. It holds 9 reactions and 5 genes.
The model assigns no subsystems; reactions are grouped by the KEGG pathway of their KEGG reaction, so a group may be only a fragment of its pathway. Arrows are two-way because the pipeline did not curate directions.

1. ATP:FMN adenylyltransferase (MNXR55426_i), EC 2.7.7.2
   H(+) + ATP + flavin mononucleotide <-> diphosphate(3-) + FAD  (intracellular)
   Genes: I33_1854

2. GTP 7,8-8,9-dihydrolase (diphosphate-forming) (MNXR2835_i), EC 3.5.4.25
   3 H2O + GTP <-> 2 H(+) + diphosphate(3-) + formate + 2,5-diamino-4-hydroxy-6-(5-phosphonatoribosylamino)pyrimidine(3-)  (intracellular)
   Genes: I33_2391

3. 2,5-Diamino-6-hydroxy-4-(5-phosphoribosylamino)-pyrimidine 2-aminohydrolase (MNXR1583_i), EC 3.5.4.26
   H(+) + H2O + 2,5-diamino-4-hydroxy-6-(5-phosphonatoribosylamino)pyrimidine(3-) <-> NH4(+) + 5-amino-6-(5-phospho-D-ribosylamino)uracil  (intracellular)
   Genes: I33_2393

4. 5-amino-6-(5-phosphoribitylamino)uracil:NADP+ 1'-oxidoreductase (MNXR745_i), EC 1.1.1.193
   H(+) + 5-amino-6-(5-phospho-D-ribosylamino)uracil + NADPH <-> 5-amino-6-(5-phospho-D-ribitylamino)uracil + NADP(+)  (intracellular)
   Genes: I33_2393

5. D-ribulose 5-phosphate formate-lyase (L-3,4-dihydroxybutan-2-one 4-phosphate-forming) (MNXR55201_i), EC 4.1.99.12
   H(+) + 1-deoxy-L-glycero-tetrulose 4-phosphate + formate <-> D-ribulose 5-phosphate(2-)  (intracellular)
   Genes: I33_2391

6. ATP:riboflavin 5'-phosphotransferase (MNXR55877_i), EC 2.7.1.26
   H(+) + flavin mononucleotide + ADP <-> riboflavin + ATP  (intracellular)
   Genes: I33_1854

7. 6,7-Dimethyl-8-(1-D-ribityl)lumazine:6,7-dimethyl-8-(1-D-ribityl)lumazine 2,3-butanediyltransferase (MNXR4584_i), EC 2.5.1.9
   H(+) + riboflavin + 5-amino-6-(D-ribitylamino)uracil <-> H(+) + 2 6,7-dimethyl-8-(1-D-ribityl)lumazine  (intracellular)
   Genes: I33_2392

8. 5-amino-6-(D-ribitylamino)uracil butanedionetransferase (MNXR55878_i), EC 2.5.1.78, 2.5.1.9
   H(+) + 6,7-dimethyl-8-(1-D-ribityl)lumazine + 2 H2O + phosphate <-> H(+) + 1-deoxy-L-glycero-tetrulose 4-phosphate + 5-amino-6-(D-ribitylamino)uracil  (intracellular)
   Genes: I33_2390

9. CTP:riboflavin 5'-phosphotransferase (MNXR57281_i), EC 2.7.1.161
   H(+) + CDP + flavin mononucleotide <-> riboflavin + CTP(3-)  (intracellular)
   Genes: I33_1854

Genes: I33_2391, I33_1854, I33_2393, I33_2390, I33_2392